faecalibacterium_taiwanense (brovolia/bacmodel): gondoate biosynthesis (anaerobic)
Organism: Faecalibacterium taiwanense
75 reactions and 4 genes.

1. Dodecanoyl-[acyl-carrier protein]:malonyl-CoA C-acyltransferase(decarboxylating, oxoacyl- and enoyl-reducing) (rxn05324_c0), EC 1.3.1.9
   H+ + NADH + (2E)-Dodecenoyl-[acp] -> NAD + Dodecanoyl-ACP  (cytosol)
   Genes: scaffold2_size492260_162
   KEGG R04724; MetaNetX MNXR109080

2. dodecanoyl-[acyl-carrier-protein]:malonyl-[acyl-carrier-protein] C-acyltransferase (decarboxylating) (rxn05345_c0), EC 2.3.1.179, 2.3.1.41
   H+ + Dodecanoyl-ACP + Malonyl-acyl-carrierprotein- -> CO2 + 3-oxotetradecanoyl-acp + ACP  (cytosol)
   Genes: scaffold2_size492260_158 or scaffold2_size492260_163
   KEGG R04726; MetaNetX MNXR109082

3. (3R)-3-Hydroxytetradecanoyl-[acyl-carrier-protein]:NADP+ oxidoreductase (rxn05342_c0), EC 1.1.1.100
   NADP + HMA <-> H+ + NADPH + 3-oxotetradecanoyl-acp  (cytosol)
   Genes: scaffold2_size492260_159
   KEGG R04566; MetaNetX MNXR94944

4. (3R)-3-Hydroxybutanoyl-[acyl-carrier-protein] hydro-lyase (rxn05329_c0), EC 4.2.1.59
   (R)-3-Hydroxybutanoyl-[acyl-carrier protein] -> H2O + But-2-enoyl-[acyl-carrier protein]  (cytosol)
   KEGG R04428; MetaNetX MNXR94886

5. Butyryl-[acyl-carrier protein]:malonyl-CoA C-acyltransferase(decarboxylating, oxoacyl- and enoyl-reducing) (rxn05322_c0), EC 1.3.1.9
   H+ + NADH + But-2-enoyl-[acyl-carrier protein] -> NAD + Butyryl-ACP  (cytosol)
   Genes: scaffold2_size492260_162
   KEGG R04429; MetaNetX MNXR108883

6. butyryl-[acyl-carrier protein]:malonyl-[acyl-carrier-protein] C-acyltransferase (decarboxylating) (rxn05346_c0), EC 2.3.1.179, 2.3.1.41
   H+ + Butyryl-ACP + Malonyl-acyl-carrierprotein- -> CO2 + 3-Oxohexanoyl-[acp] + ACP  (cytosol)
   Genes: scaffold2_size492260_158 or scaffold2_size492260_163
   KEGG R04952; MetaNetX MNXR109245

7. (3R)-3-Hydroxyhexanoyl-[acyl-carrier-protein]:NADP+ oxidoreductase (rxn05337_c0), EC 1.1.1.100
   NADP + D-3-Hydroxyhexanoyl-[acp] <-> H+ + NADPH + 3-Oxohexanoyl-[acp]  (cytosol)
   Genes: scaffold2_size492260_159
   KEGG R04953; MetaNetX MNXR94952

8. 3-hydroxyacyl-[acyl-carrier-protein] dehydratase (n-C4:0) (rxn07981_c0), EC 4.2.1.59
   (R)-3-Hydroxyacyl-[acyl-carrier protein] <-> H2O + But-2-enoyl-[acyl-carrier protein]  (cytosol)

9. (3R)-3-Hydroxybutanoyl-[acyl-carrier-protein] hydro-lyase (rxn05330_c0), EC 4.2.1.59
   D-3-Hydroxyhexanoyl-[acp] <-> H2O + (2E)-Hexenoyl-[acp]  (cytosol)
   KEGG R04954; MetaNetX MNXR94887

10. Hexanoyl-[acyl-carrier protein]:malonyl-CoA C-acyltransferase(decarboxylating, oxoacyl- and enoyl-reducing) (rxn05326_c0), EC 1.3.1.9
   H+ + NADH + (2E)-Hexenoyl-[acp] -> NAD + Hexanoyl-ACP  (cytosol)
   Genes: scaffold2_size492260_162
   KEGG R04955; MetaNetX MNXR109246

11. hexanoyl-[acyl-carrier protein]:malonyl-[acyl-carrier-protein] C-acyltransferase (decarboxylating) (rxn05350_c0), EC 2.3.1.179, 2.3.1.41
   H+ + Hexanoyl-ACP + Malonyl-acyl-carrierprotein- -> CO2 + 3-oxooctanoyl-acp + ACP  (cytosol)
   Genes: scaffold2_size492260_158 or scaffold2_size492260_163
   KEGG R04957; MetaNetX MNXR109248

12. (3R)-3-Hydroxyoctanoyl-[acyl-carrier-protein]:NADP+ oxidoreductase (rxn05341_c0), EC 1.1.1.100
   NADP + (R)-3-Hydroxyoctanoyl-[acyl-carrier protein] <-> H+ + NADPH + 3-oxooctanoyl-acp  (cytosol)
   Genes: scaffold2_size492260_159
   KEGG R04536; MetaNetX MNXR94953

13. (3R)-3-Hydroxypalmitoyl-[acyl-carrier-protein] hydro-lyase (rxn05332_c0), EC 4.2.1.59
   R-3-hydroxypalmitoyl-acyl-carrierprotein- <-> H2O + (2E)-Hexadecenoyl-[acp]  (cytosol)
   KEGG R04544; MetaNetX MNXR94881

14. Hexadecanoyl-[acyl-carrier protein]:malonyl-CoA C-acyltransferase(decarboxylating, oxoacyl- and enoyl-reducing) (rxn05328_c0), EC 1.3.1.9
   H+ + NADH + (2E)-Hexadecenoyl-[acp] -> NAD + hexadecanoyl-acp  (cytosol)
   Genes: scaffold2_size492260_162
   KEGG R04969; MetaNetX MNXR109258

15. trans hexadecenoyl-[acp] reductase (rxn08392_c0), EC 1.3.1.9
   H+ + NADH + (2E)-Hexadecenoyl-[acp] -> NAD + Palmitoyl-ACP  (cytosol)
   Genes: scaffold2_size492260_162

16. 3-oxoacyl-[acyl-carrier-protein] synthase (n-C18:0) (rxn08001_c0), EC 2.3.1.179, 2.3.1.41
   H+ + Malonyl-acyl-carrierprotein- + Palmitoyl-ACP -> CO2 + ACP + 3-Oxooctadecanoyl-[acyl-carrier protein]  (cytosol)
   Genes: scaffold2_size492260_158

17. 3-oxoacyl-[acyl-carrier-protein] reductase (n-C18:0) (rxn07992_c0), EC 1.1.1.100
   H+ + NADPH + 3-Oxooctadecanoyl-[acyl-carrier protein] <-> NADP + R-3-Hydroxyoctadecanoyl-acyl-carrierprotein-  (cytosol)
   Genes: scaffold2_size492260_159

18. 3-hydroxyacyl-[acyl-carrier-protein] dehydratase (n-C18:0) (rxn07979_c0), EC 4.2.1.59
   R-3-Hydroxyoctadecanoyl-acyl-carrierprotein- -> H2O + trans-octadec-2-enoyl-[acyl-carrier protein]  (cytosol)
   KEGG R07764; MetaNetX MNXR94883

19. (3R)-3-Hydroxybutanoyl-[acyl-carrier-protein] hydro-lyase (rxn05334_c0), EC 4.2.1.59
   (R)-3-Hydroxyoctanoyl-[acyl-carrier protein] -> H2O + (2E)-Octenoyl-[acp]  (cytosol)
   KEGG R04537; MetaNetX MNXR94888

20. Octanoyl-[acyl-carrier protein]:malonyl-CoA C-acyltransferase(decarboxylating, oxoacyl- and enoyl-reducing) (rxn05325_c0), EC 1.3.1.9
   H+ + NADH + (2E)-Octenoyl-[acp] -> NAD + Octanoyl-ACP  (cytosol)
   Genes: scaffold2_size492260_162
   KEGG R04958; MetaNetX MNXR109249

21. Octanoyl-[acyl-carrier protein]:malonyl-[acyl-carrier-protein] C-acyltransferase (decarboxylating) (rxn05343_c0), EC 2.3.1.179, 2.3.1.41
   H+ + Octanoyl-ACP + Malonyl-acyl-carrierprotein- -> CO2 + 3-oxodecanoyl-acp + ACP  (cytosol)
   Genes: scaffold2_size492260_158 or scaffold2_size492260_163
   KEGG R04960; MetaNetX MNXR109251

22. (3R)-3-Hydroxydecanoyl-[acyl-carrier-protein]:NADP+ oxidoreductase (rxn05338_c0), EC 1.1.1.100
   H+ + NADPH + 3-oxodecanoyl-acp -> NADP + (R)-3-Hydroxydecanoyl-[acyl-carrier protein]  (cytosol)
   Genes: scaffold2_size492260_159
   KEGG R04534; MetaNetX MNXR94941

23. (3R)-3-Hydroxybutanoyl-[acyl-carrier-protein] hydro-lyase (rxn05333_c0), EC 4.2.1.59
   (R)-3-Hydroxydecanoyl-[acyl-carrier protein] <-> H2O + (2E)-Decenoyl-[acp]  (cytosol)
   KEGG R04535; MetaNetX MNXR94876

24. Decanoyl-[acyl-carrier protein]:malonyl-CoA C-acyltransferase(decarboxylating, oxoacyl- and enoyl-reducing) (rxn05327_c0), EC 1.3.1.9
   H+ + NADH + (2E)-Decenoyl-[acp] -> NAD + Decanoyl-ACP  (cytosol)
   Genes: scaffold2_size492260_162
   KEGG R04961; MetaNetX MNXR109252

25. Decanoyl-[acyl-carrier protein]:malonyl-[acyl-carrier-protein] C-acyltransferase (decarboxylating) (rxn05348_c0), EC 2.3.1.179, 2.3.1.41
   H+ + Decanoyl-ACP + Malonyl-acyl-carrierprotein- -> CO2 + 3-oxododecanoyl-acp + ACP  (cytosol)
   Genes: scaffold2_size492260_158 or scaffold2_size492260_163
   KEGG R04963; MetaNetX MNXR109254

26. (3R)-3-Hydroxydodecanoyl-[acyl-carrier-protein]:NADP+ oxidoreductase (rxn05340_c0), EC 1.1.1.100
   NADP + D-3-Hydroxydodecanoyl-[acp] <-> H+ + NADPH + 3-oxododecanoyl-acp  (cytosol)
   Genes: scaffold2_size492260_159
   KEGG R04964; MetaNetX MNXR94942

27. (3R)-3-Hydroxypalmitoyl-[acyl-carrier-protein] hydro-lyase (rxn05335_c0), EC 4.2.1.59
   HMA <-> H2O + (2E)-Tetradecenoyl-[acp]  (cytosol)
   KEGG R04568; MetaNetX MNXR94879

28. Tetradecanoyl-[acyl-carrier protein]:malonyl-CoA C-acyltransferase(decarboxylating, oxoacyl- and enoyl-reducing) (rxn05323_c0), EC 1.3.1.9
   H+ + NADH + (2E)-Tetradecenoyl-[acp] -> NAD + Myristoyl-ACP  (cytosol)
   Genes: scaffold2_size492260_162
   KEGG R04966; MetaNetX MNXR109255

29. Tetradecanoyl-[acyl-carrier protein]:malonyl-[acyl-carrier-protein] C-acyltransferase (decarboxylating) (rxn05344_c0), EC 2.3.1.179, 2.3.1.41
   H+ + Myristoyl-ACP + Malonyl-acyl-carrierprotein- -> CO2 + 3-oxohexadecanoyl-acp + ACP  (cytosol)
   Genes: scaffold2_size492260_158 or scaffold2_size492260_163
   KEGG R04968; MetaNetX MNXR109257

30. (3R)-3-Hydroxypalmitoyl-[acyl-carrier-protein]:NADP+ oxidoreductase (rxn05336_c0), EC 1.1.1.100
   NADP + R-3-hydroxypalmitoyl-acyl-carrierprotein- <-> H+ + NADPH + 3-oxohexadecanoyl-acp  (cytosol)
   Genes: scaffold2_size492260_159
   KEGG R04543; MetaNetX MNXR94946

31. (3R)-3-Hydroxybutanoyl-[acyl-carrier protein]:NADP+ oxidoreductase (rxn05339_c0), EC 1.1.1.100
   NADP + (R)-3-Hydroxybutanoyl-[acyl-carrier protein] <-> H+ + NADPH + Acetoacetyl-ACP  (cytosol)
   Genes: scaffold2_size492260_159
   KEGG R04533; MetaNetX MNXR94951

32. Acyl-[acyl-carrier-protein]:malonyl-[acyl-carrier-protein] C-acyltransferase (decarboxylating) (rxn05347_c0), EC 2.3.1.179, 2.3.1.41
   H+ + Malonyl-acyl-carrierprotein- + Acetyl-ACP -> CO2 + Acetoacetyl-ACP + ACP  (cytosol)
   Genes: scaffold2_size492260_158 or scaffold2_size492260_163
   KEGG R04355; MetaNetX MNXR100912

33. 4-methyl-3-oxo-hexanoyl-ACP:NADP+ oxidoreductase (rxn05360_c0), EC 1.1.1.100
   H+ + NADPH + 4-methyl-3-oxo-hexanoyl-ACP <-> NADP + 4-methyl-3-hydroxy-hexanoyl-ACP  (cytosol)
   Genes: scaffold2_size492260_159

34. 6-methyl-3-oxo-octanoyl-ACP:NADP+ oxidoreductase (rxn05364_c0), EC 1.1.1.100
   H+ + NADPH + 6-methyl-3-oxo-octanoyl-ACP <-> NADP + 6-methyl-3-hydroxy-octanoyl-ACP  (cytosol)
   Genes: scaffold2_size492260_159

35. 8-methyl-3-oxo-decanoyl-ACP:NADP+ oxidoreductase (rxn05368_c0), EC 1.1.1.100
   H+ + NADPH + 8-methyl-3-oxo-decanoyl-ACP <-> NADP + 8-methyl-3-hydroxy-decanoyl-ACP  (cytosol)
   Genes: scaffold2_size492260_159

36. 10-methyl-3-oxo-dodecanoyl-ACP:NADP+ oxidoreductase (rxn05372_c0), EC 1.1.1.100
   H+ + NADPH + 10-methyl-3-oxo-dodecanoyl-ACP <-> NADP + 10-methyl-3-hydroxy-dodecanoyl-ACP  (cytosol)
   Genes: scaffold2_size492260_159

37. 12-methyl-3-oxo-tetra-decanoyl-ACP:NADP+ oxidoreductase (rxn05376_c0), EC 1.1.1.100
   H+ + NADPH + 12-methyl-3-oxo-tetra-decanoyl-ACP <-> NADP + 12-methyl-3-hydroxy-tetra-decanoyl-ACP  (cytosol)
   Genes: scaffold2_size492260_159

38. 14-methyl-3-oxo-hexa-decanoyl-ACP:NADP+ oxidoreductase (rxn05380_c0), EC 1.1.1.100
   H+ + NADPH + 14-methyl-3-oxo-hexa-decanoyl-ACP <-> NADP + 14-methyl-3-hydroxy-hexa-decanoyl-ACP  (cytosol)
   Genes: scaffold2_size492260_159

39. 5-methyl-3-oxo-hexanoyl-ACP:NADP+ oxidoreductase (rxn05385_c0), EC 1.1.1.100
   H+ + NADPH + 5-methyl-3-oxo-hexanoyl-ACP <-> NADP + 5-methyl-3-hydroxy-hexanoyl-ACP  (cytosol)
   Genes: scaffold2_size492260_159

40. 7-methyl-3-oxo-octanoyl-ACP:NADP+ oxidoreductase (rxn05389_c0), EC 1.1.1.100
   H+ + NADPH + 7-methyl-3-oxo-octanoyl-ACP <-> NADP + 7-methyl-3-hydroxy-octanoyl-ACP  (cytosol)
   Genes: scaffold2_size492260_159

41. 9-methyl-3-oxo-decanoyl-ACP:NADP+ oxidoreductase (rxn05393_c0), EC 1.1.1.100
   H+ + NADPH + 9-methyl-3-oxo-decanoyl-ACP <-> NADP + 9-methyl-3-hydroxy-decanoyl-ACP  (cytosol)
   Genes: scaffold2_size492260_159

42. 11-methyl-3-oxo-dodecanoyl-ACP:NADP+ oxidoreductase (rxn05397_c0), EC 1.1.1.100
   H+ + NADPH + 11-methyl-3-oxo-dodecanoyl-ACP <-> NADP + 11-methyl-3-hydroxy-dodecanoyl-ACP  (cytosol)
   Genes: scaffold2_size492260_159

43. 13-methyl-3-oxo-tetra-decanoyl-ACP:NADP+ oxidoreductase (rxn05401_c0), EC 1.1.1.100
   H+ + NADPH + 13-methyl-3-oxo-tetra-decanoyl-ACP <-> NADP + 13-methyl-3-hydroxy-tetra-decanoyl-ACP  (cytosol)
   Genes: scaffold2_size492260_159

44. 15-methyl-3-oxo-hexa-decanoyl-ACP:NADP+ oxidoreductase (rxn05405_c0), EC 1.1.1.100
   H+ + NADPH + 15-methyl-3-oxo-hexa-decanoyl-ACP <-> NADP + 15-methyl-3-hydroxy-hexa-decanoyl-ACP  (cytosol)
   Genes: scaffold2_size492260_159

45. 4-methyl-3-oxo-pentanoyl-ACP:NADP+ oxidoreductase (rxn05410_c0), EC 1.1.1.100
   H+ + NADPH + 4-methyl-3-oxo-pentanoyl-ACP <-> NADP + 4-methyl-3-hydroxy-pentanoyl-ACP  (cytosol)
   Genes: scaffold2_size492260_159

46. 6-methyl-3-oxo-heptanoyl-ACP:NADP+ oxidoreductase (rxn05414_c0), EC 1.1.1.100
   H+ + NADPH + 6-methyl-3-oxo-heptanoyl-ACP <-> NADP + 6-methyl-3-hydroxy-heptanoyl-ACP  (cytosol)
   Genes: scaffold2_size492260_159

47. 8-methyl-3-oxo-nonanoyl-ACP:NADP+ oxidoreductase (rxn05418_c0), EC 1.1.1.100
   H+ + NADPH + 8-methyl-3-oxo-nonanoyl-ACP <-> NADP + 8-methyl-3-hydroxy-nonanoyl-ACP  (cytosol)
   Genes: scaffold2_size492260_159

48. 10-methyl-3-oxo-undecanoyl-ACP:NADP+ oxidoreductase (rxn05422_c0), EC 1.1.1.100
   H+ + NADPH + 10-methyl-3-oxo-undecanoyl-ACP <-> NADP + 10-methyl-3-hydroxy-undecanoyl-ACP  (cytosol)
   Genes: scaffold2_size492260_159

49. 12-methyl-3-oxo-tridecanoyl-ACP:NADP+ oxidoreductase (rxn05426_c0), EC 1.1.1.100
   H+ + NADPH + 12-methyl-3-oxo-tridecanoyl-ACP <-> NADP + 12-methyl-3-hydroxy-tridecanoyl-ACP  (cytosol)
   Genes: scaffold2_size492260_159

50. 14-methyl-3-oxo-pentadecanoyl-ACP:NADP+ oxidoreductase (rxn05430_c0), EC 1.1.1.100
   H+ + NADPH + 14-methyl-3-oxo-pentadecanoyl-ACP <-> NADP + 14-methyl-3-hydroxy-pentadecanoyl-ACP  (cytosol)
   Genes: scaffold2_size492260_159

51. 3-Hydroxyoctodecanoyl-ACP:NADP+ oxidoreductase (rxn05461_c0), EC 1.1.1.100
   H+ + NADPH + 3-Oxooctodecanoyl-ACP <-> NADP + 3-Hydroxyoctodecanoyl-ACP  (cytosol)
   Genes: scaffold2_size492260_159

52. acyl-[acyl-carrier-protein]:NAD+ oxidoreductase (rxn05994_c0), EC 1.3.1.9
   H+ + NADH + trans-2,3-Dehydroacyl-[acyl-carrier protein] -> NAD + Acyl-[acyl-carrier protein]  (cytosol)
   Genes: scaffold2_size492260_162
   KEGG R01403; MetaNetX MNXR106970

53. (3R)-3-Hydroxypalmitoyl-[acyl-carrier protein] hydro-lyase (rxn06698_c0), EC 4.2.1.59
   R-3-hydroxypalmitoyl-acyl-carrierprotein- <-> H2O + 2-Hexadecenoyl-[acyl-carrier protein]  (cytosol)

54. rxn07579 (rxn07579_c0), EC 1.3.1.9
   H+ + NADH + (2E)-Octadecenoyl-[acp] -> NAD + Stearoyl-[acyl-carrier protein]  (cytosol)
   Genes: scaffold2_size492260_162
   KEGG R07765; MetaNetX MNXR111353

55. 3-oxoacyl-[acyl-carrier-protein] synthase (n-C12:1) (rxn07997_c0), EC 2.3.1.179, 2.3.1.41
   H+ + Malonyl-acyl-carrierprotein- + cis-dec-3-enoyl-[acyl-carrier protein] -> CO2 + ACP + 3-oxo-cis-dodec-5-enoyl-[acyl-carrier protein]  (cytosol)
   Genes: scaffold2_size492260_158

56. 3-oxoacyl-[acyl-carrier-protein] reductase (n-C12:1) (rxn07987_c0), EC 1.1.1.100
   H+ + NADPH + 3-oxo-cis-dodec-5-enoyl-[acyl-carrier protein] <-> NADP + (R)-3-hydroxy-cis-dodec-5-enoyl-[acyl-carrier protein]  (cytosol)
   Genes: scaffold2_size492260_159

57. 3-hydroxyacyl-[acyl-carrier-protein] dehydratase (n-C12:1) (rxn07976_c0), EC 4.2.1.59
   (R)-3-hydroxy-cis-dodec-5-enoyl-[acyl-carrier protein] -> H2O + trans-3-cis-5-dodecenoyl-[acyl-carrier protein]  (cytosol)

58. enoyl-[acyl-carrier-protein] reductase (NADH) (n-C12:1) (rxn08386_c0), EC 1.3.1.9
   H+ + NADH + trans-3-cis-5-dodecenoyl-[acyl-carrier protein] <-> NAD + cis-dodec-5-enoyl-[acyl-carrier protein]  (cytosol)
   Genes: scaffold2_size492260_162

59. 3-oxoacyl-[acyl-carrier-protein] synthase (n-C14:1) (rxn07998_c0), EC 2.3.1.179, 2.3.1.41
   H+ + Malonyl-acyl-carrierprotein- + cis-dodec-5-enoyl-[acyl-carrier protein] -> CO2 + ACP + 3-oxo-cis-myristol-7-eoyl-[acyl-carrier protein]  (cytosol)
   Genes: scaffold2_size492260_158

60. 3-oxoacyl-[acyl-carrier-protein] reductase (n-C14:1) (rxn07989_c0), EC 1.1.1.100
   H+ + NADPH + 3-oxo-cis-myristol-7-eoyl-[acyl-carrier protein] <-> NADP + (R)-3-hydroxy-cis-myristol-7-eoyl-[acyl-carrier protein]  (cytosol)
   Genes: scaffold2_size492260_159

61. 3-hydroxyacyl-[acyl-carrier-protein] dehydratase (n-C14:1) (rxn07977_c0), EC 4.2.1.59
   (R)-3-hydroxy-cis-myristol-7-eoyl-[acyl-carrier protein] -> H2O + trans-3-cis-7-myristoleoyl-[acyl-carrier protein]  (cytosol)

62. enoyl-[acyl-carrier-protein] reductase (NADH) (n-C14:1) (rxn08390_c0), EC 1.3.1.9
   H+ + NADH + trans-3-cis-7-myristoleoyl-[acyl-carrier protein] <-> NAD + Tetradecenoyl-ACP  (cytosol)
   Genes: scaffold2_size492260_162

63. 3-oxoacyl-[acyl-carrier-protein] synthase (n-C16:1) (rxn08000_c0), EC 2.3.1.179, 2.3.1.41
   H+ + Malonyl-acyl-carrierprotein- + Tetradecenoyl-ACP -> CO2 + ACP + 3-oxo-cis-palm-9-eoyl-[acyl-carrier protein]  (cytosol)
   Genes: scaffold2_size492260_158

64. 3-oxoacyl-[acyl-carrier-protein] reductase (n-C16:1) (rxn07991_c0), EC 1.1.1.100
   H+ + NADPH + 3-oxo-cis-palm-9-eoyl-[acyl-carrier protein] <-> NADP + (R)-3-hydroxy-cis-palm-9-eoyl-[acyl-carrier protein]  (cytosol)
   Genes: scaffold2_size492260_159

65. 3-hydroxyacyl-[acyl-carrier-protein] dehydratase (n-C16:1) (rxn07978_c0), EC 4.2.1.59
   (R)-3-hydroxy-cis-palm-9-eoyl-[acyl-carrier protein] -> H2O + trans-3-cis-9-palmitoleoyl-[acyl-carrier protein]  (cytosol)

66. enoyl-[acyl-carrier-protein] reductase (NADH) (n-C16:1) (rxn08394_c0), EC 1.3.1.9
   H+ + NADH + trans-3-cis-9-palmitoleoyl-[acyl-carrier protein] <-> NAD + Hexadecenoyl-ACP  (cytosol)
   Genes: scaffold2_size492260_162

67. 3-oxoacyl-[acyl-carrier-protein] synthase (n-C18:1) (rxn08002_c0), EC 2.3.1.179, 2.3.1.41
   H+ + Malonyl-acyl-carrierprotein- + Hexadecenoyl-ACP -> CO2 + ACP + 3-oxo-cis-vacc-11-enoyl-[acyl-carrier protein]  (cytosol)
   Genes: scaffold2_size492260_158

68. 3-oxoacyl-[acyl-carrier-protein] reductase (n-C18:1) (rxn07993_c0), EC 1.1.1.100
   H+ + NADPH + 3-oxo-cis-vacc-11-enoyl-[acyl-carrier protein] <-> NADP + (R)-3-hydroxy-cis-vacc-11-enoyl-[acyl-carrier protein]  (cytosol)
   Genes: scaffold2_size492260_159

69. 3-hydroxyacyl-[acyl-carrier-protein] dehydratase (n-C18:1) (rxn07980_c0), EC 4.2.1.59
   (R)-3-hydroxy-cis-vacc-11-enoyl-[acyl-carrier protein] -> H2O + trans-3-cis-11-vacceoyl-[acyl-carrier protein]  (cytosol)

70. enoyl-[acyl-carrier-protein] reductase (NADH) (n-C18:1) (rxn08398_c0), EC 1.3.1.9
   H+ + NADH + trans-3-cis-11-vacceoyl-[acyl-carrier protein] <-> NAD + Octadecenoyl-ACP  (cytosol)
   Genes: scaffold2_size492260_162

71. b-ketoacyl synthetase (Iso-C14:0) (rxn13667_c0), EC 2.3.1.179, 2.3.1.41
   12 H+ + 8 NADPH + 4 Malonyl-acyl-carrierprotein- + Iso-C6:0 ACP -> 4 H2O + 4 CO2 + 8 NADP + 4 ACP + Iso-C14:0 ACP  (cytosol)
   Genes: scaffold2_size492260_158

72. b-ketoacyl synthetase (Iso-C15:0) (rxn13668_c0), EC 2.3.1.179, 2.3.1.41
   12 H+ + 8 NADPH + 4 Malonyl-acyl-carrierprotein- + Iso-C7:0 ACP -> 4 H2O + 4 CO2 + 8 NADP + 4 ACP + iso-C15:0 ACP  (cytosol)
   Genes: scaffold2_size492260_158

73. b-ketoacyl synthetase (C15:0) (rxn13669_c0), EC 2.3.1.179, 2.3.1.41
   15 H+ + 10 NADPH + 5 Malonyl-acyl-carrierprotein- + Fatty Acid (n-C5:0 ACP) -> 5 H2O + 5 CO2 + 10 NADP + 5 ACP + pentadecanoyl-ACP (n-C15:0ACP)  (cytosol)
   Genes: scaffold2_size492260_158

74. b-ketoacyl synthetase (Iso-C16:0) (rxn13671_c0), EC 2.3.1.179, 2.3.1.41
   15 H+ + 10 NADPH + 5 Malonyl-acyl-carrierprotein- + Iso-C6:0 ACP -> 5 H2O + 5 CO2 + 10 NADP + 5 ACP + Iso-C16:0 ACP  (cytosol)
   Genes: scaffold2_size492260_158

75. b-ketoacyl synthetase (C17:0) (rxn13673_c0), EC 2.3.1.179, 2.3.1.41
   18 H+ + 12 NADPH + 6 Malonyl-acyl-carrierprotein- + Fatty Acid (n-C5:0 ACP) -> 6 H2O + 6 CO2 + 12 NADP + 6 ACP + heptadecanoyl-ACP (n-C17:0ACP)  (cytosol)
   Genes: scaffold2_size492260_158

Genes: scaffold2_size492260_162, scaffold2_size492260_159, scaffold2_size492260_158, scaffold2_size492260_163